Lysine metabolism in Saccharomyces cerevisiae S288C
Subsystem of Model Exported from COBRA Toolbox (hongzhonglu/yeast_GEM_multi_omics_analysis), a genome-scale metabolic model of Saccharomyces cerevisiae S288C. It holds 8 reactions and 13 genes.

1. 2-aminoadipate transaminase (r_0018)
   2-oxoadipic acid + L-glutamate <-> 2-oxoglutarate + L-2-aminoadipate  (cytoplasm)
   Genes: YER152C or ARO8 [YGL202W] or BNA3 [YJL060W]

2. L-aminoadipate-semialdehyde dehydrogenase (NADPH) (r_0678)
   ATP + H+ + L-2-aminoadipate + NADPH -> AMP + diphosphate + L-allysine + NADP(+)  (cytoplasm)
   Genes: LYS2 [YBR115C] and LYS5 [YGL154C]

3. saccharopine dehydrogenase (NADP, L-glutamate forming) (r_0989)
   H+ + L-allysine + L-glutamate + NADPH -> H2O + L-saccharopine + NADP(+)  (cytoplasm)
   Genes: LYS9 [YNR050C]

4. saccharopine dehydrogenase (NAD, L-lysine forming) (r_0988)
   H2O + L-saccharopine + NAD -> 2-oxoglutarate + H+ + L-lysine + NADH  (cytoplasm)
   Genes: LYS1 [YIR034C]

5. 2-methylcitrate dehydratase (r_0027)
   homocitrate <-> but-1-ene-1,2,4-tricarboxylic acid + H2O  (cytoplasm)
   Genes: LYS4 [YDR234W]
   Note: MetaNetX ID curated (PR #220)

6. homoacontinate hydratase (r_0542)
   but-1-ene-1,2,4-tricarboxylic acid + H2O <-> homoisocitrate  (cytoplasm)
   Genes: ACO2 [YJL200C] or LYS4 [YDR234W]

7. homoisocitrate dehydrogenase (r_0545)
   homoisocitrate + NAD -> 2-oxoadipic acid + CO2 + NADH  (cytoplasm)
   Genes: LYS12 [YIL094C]
   Note: model.S(606,430) curated (PR #222)

8. S-Adenosyl-L-methionine:histone-L-lysine N6-methyltransferase (r_4193)
   S-adenosyl-L-methionine + L-lysine-[histone] <-> H+ + S-adenosyl-L-homocysteine + N6-methyl-L-lysine-[histone]  (cytoplasm)
   Genes: SET1 [YHR119W] or DOT1 [YDR440W] or SET2 [YJL168C]
   Note: added after new annotation (PR #142)

Genes: YER152C, ARO8, BNA3, LYS4, ACO2, LYS12, LYS2, LYS5, LYS1, LYS9, SET1, DOT1, SET2